A KEGG organism pathway
Organism: Staphylococcus haemolyticus Sh29/312/L2 (Prokaryotes > Bacteria > Bacilli > Staphylococcus)
Projected from a reference pathway through KEGG orthologs, so not all of it need apply to this organism.

[Reactions]
2-Hydroxy-2,4-pentadienoate => 4-Hydroxy-2-oxopentanoate. 2-Hydroxy-2,4-pentadienoate + H2O <=> 4-Hydroxy-2-oxopentanoate (R02601, EC 4.2.1.80). Catalysed by 2-keto-4-pentenoate hydratase: amnF (ShL2_02366).
4-Methylcatechol => 2-Hydroxy-5-methyl-cis,cis-muconic semialdehyde. 4-Methylcatechol + Oxygen <=> 2-Hydroxy-5-methyl-cis,cis-muconic semialdehyde (R05295, EC 1.13.11.2). Catalysed by catechol 2,3-dioxygenase: ShL2_01652, ShL2_00444.
2-Hydroxy-5-methyl-cis,cis-muconate <=> 2-Oxo-5-methyl-cis-muconate (R05389, EC 5.3.2.6). Catalysed by 4-oxalocrotonate tautomerase: ShL2_01423.
2,3-Dihydroxytoluene => 2-Hydroxy-6-keto-2,4-heptadienoate. 2,3-Dihydroxytoluene + Oxygen <=> 2-Hydroxy-6-keto-2,4-heptadienoate (R04089, EC 1.13.11.2). Catalysed by catechol 2,3-dioxygenase: ShL2_01652, ShL2_00444.

The pathway described above: Xylene degradation - Staphylococcus haemolyticus Sh29/312/L2
KEGG pathway shh00622
Class: Metabolism > Xenobiotics biodegradation and metabolism
